Reactions with no subsystem in Ectocarpus (part 4 of 9)
Subsystem of fwgem Ectocarpus sp6 SP, a genome-scale metabolic model of Ectocarpus. It holds 937 reactions and 2510 genes.

reaction | equation | compartment | EC | gene rule | PMID
RXN-19611 | glutathione + 2,2-dichloroacetate -> S-(2-chlorocarboxymethyl)-glutathione + chloride + H+ | cytosol | - | (Ecto_sp6_S_contig3_8879_1) or (Ecto_sp6_S_contig18_5163_1) or (Ecto_sp6_S_contig138_3339_1) or (Ecto_sp6_S_contig16_4533_1) or (Ecto_sp6_S_contig52_13739_1) or (Ecto_sp6_S_contig27_8150_1) or (Ecto_sp6_S_contig56_14169_1) or (Ecto_sp6_S_contig1_49_1) or (Ecto_sp6_S_contig92_18392_1) or (Ecto_sp6_S_contig166_4724_1) or (Ecto_sp6_S_contig30_9187_1) or (Ecto_sp6_S_contig6_14650_1) or (Ecto_sp6_S_contig166_4716_1) or (Ecto_sp6_S_contig14_3547_1) or (Ecto_sp6_S_contig17_4799_1) or (Ecto_sp6_S_contig2_6079_1) or (Ecto_sp6_S_contig144_3788_1) or (Ecto_sp6_S_contig2_5774_1) or (Ecto_sp6_S_contig26_7913_1) or (Ecto_sp6_S_contig49_13012_1) or (Ecto_sp6_S_contig81_17356_1) or (Ecto_sp6_S_contig14_3546_1 and Ecto_sp6_S_contig14_3547_1) or (Ecto_sp6_S_contig166_4725_1 and Ecto_sp6_S_contig166_4726_1 and Ecto_sp6_S_contig166_4724_1 and Ecto_sp6_S_contig166_4716_1 and Ecto_sp6_S_contig332_10069_1 and Ecto_sp6_S_contig102_828_1 and Ecto_sp6_S_contig332_10071_1 and Ecto_sp6_S_contig166_4717_1 and Ecto_sp6_S_contig166_4722_1) or (Ecto_sp6_S_contig30_9187_1 and Ecto_sp6_S_contig52_13739_1) or (Ecto_sp6_S_contig83_17489_1) or (Ecto_sp6_S_contig178_5122_1) or (Ecto_sp6_S_contig136_3257_1) or (Ecto_sp6_S_contig29_8666_1) or (Ecto_sp6_S_contig33_9896_1) or (Ecto_sp6_S_contig16_4533_1 and Ecto_sp6_S_contig30_9187_1 and Ecto_sp6_S_contig52_13739_1) or (Ecto_sp6_S_contig14_3546_1) or (Ecto_sp6_S_contig166_4717_1) or (Ecto_sp6_S_contig166_4722_1 and Ecto_sp6_S_contig332_10071_1) or (Ecto_sp6_S_contig332_10069_1 and Ecto_sp6_S_contig166_4725_1 and Ecto_sp6_S_contig102_828_1 and Ecto_sp6_S_contig166_4726_1) | -
3.6.3.11-RXN: chloride transmembrane transporter | chloride [cytosol] + H2O [cytosol] + ATP [cytosol] -> chloride [extracellular] + phosphate [cytosol] + H+ [cytosol] + ADP [cytosol] | several | - | (Ecto_sp6_S_contig1_204_1) or (Ecto_sp6_S_contig41_11946_1) or (Ecto_sp6_S_contig38_10928_1) or (Ecto_sp6_S_contig82_17478_1) or (Ecto_sp6_S_contig50_13435_1) or (Ecto_sp6_S_contig7_16095_1) or (Ecto_sp6_S_contig12_1955_1) or (Ecto_sp6_S_contig82_17478_1 and Ecto_sp6_S_contig82_17479_1) or (Ecto_sp6_S_contig82_17479_1) or (Ecto_sp6_S_contig97_18693_1) or (Ecto_sp6_S_contig143_3773_1) or (Ecto_sp6_S_contig36_10572_1) | -
3.6.3.49-RXN: intracellularly ATP-gated chloride channel | chloride [cytosol] + ATP [cytosol] + H2O [cytosol] <-> chloride [extracellular] + ADP [cytosol] + phosphate [cytosol] + H+ [cytosol] | several | - | Ecto_sp6_S_contig50_13435_1 | -
CHLORIDE-PEROXIDASE-RXN: CPO | an organic molecule + chloride + hydrogen peroxide + H+ -> an organochlorine compound + 2 H2O | cytosol | - | Ecto_sp6_S_contig104_945_1 | -
RXN-19612 | S-(2-chlorocarboxymethyl)-glutathione + H2O -> chloride + glyoxylate + glutathione + H+ | cytosol | - | - | -
RXN-19629: protein-disulfide reductase (glutathione) | 2 glutathione + S-sulfo-L-cysteine -> glutathione disulfide + L-cysteine + sulfite + H+ | cytosol | - | Ecto_sp6_S_contig6_14538_1 | -
RXN-8315 | H+ + sulfite <-> hydrogensulfite | cytosol | - | - | -
RXN-20693 | 2 glutathione + an organic hydroperoxide -> glutathione disulfide + H2O + an alcohol | cytosol | - | (Ecto_sp6_S_contig70_16189_1) or (Ecto_sp6_S_contig65_15380_1) or (Ecto_sp6_S_contig7_16051_1) or (Ecto_sp6_S_contig7_15897_1) or (Ecto_sp6_S_contig48_12950_1) or (Ecto_sp6_S_contig134_3211_1) or (Ecto_sp6_S_contig35_10306_1) or (Ecto_sp6_S_contig22_6839_1) or (Ecto_sp6_S_contig35_10306_1 and Ecto_sp6_S_contig65_15380_1) | -
RXN0-7010 | glutathione + 6-(glutathion-S-yl)-2-methylhydroquinone -> toluquinol + glutathione disulfide | cytosol | - | (Ecto_sp6_S_contig43_12250_1) or (Ecto_sp6_S_contig39_11071_1) | -
RXN-21028 | 3 S-adenosyl-L-methionine + arsenic triglutathione + 3 a reduced thioredoxin -> 3 glutathione + 3 an oxidized thioredoxin + 3 H+ + 3 S-adenosyl-L-homocysteine + trimethylarsane | cytosol | - | (Ecto_sp6_S_contig12_2144_1) or (Ecto_sp6_S_contig16_4462_1) | -
RXN-22327 | trimethylarsane + hydrogen peroxide -> trimethylarsine oxide + H2O | cytosol | - | - | -
RXN-22330 | S-adenosyl-L-methionine + arsenic triglutathione + a reduced thioredoxin + 2 H2O -> S-adenosyl-L-homocysteine + methylarsonous acid + H+ + an oxidized thioredoxin + 3 glutathione | cytosol | - | (Ecto_sp6_S_contig12_2144_1) or (Ecto_sp6_S_contig16_4462_1) | -
RXN-22318 | methylarsonous acid <-> methylarsonite + 2 H+ | cytosol | - | - | -
RXN-22358 | S-adenosyl-L-methionine + roxarsone (III)-glutathione complex + H2O + a reduced thioredoxin -> S-adenosyl-L-homocysteine + 2 glutathione + methylroxarsone (III) + an oxidized thioredoxin | cytosol | - | (Ecto_sp6_S_contig12_2144_1) or (Ecto_sp6_S_contig16_4462_1) | -
RXN-22360 | 2 methylroxarsone (III) + dioxygen -> 2 methylroxarsone (V) + 2 H+ | cytosol | - | - | -
RXN-22363 | S-adenosyl-L-methionine + HAPA (III)-glutathione complex + H2O + a reduced thioredoxin -> S-adenosyl-L-homocysteine + (3-amino-4-hydroxyphenyl)(methyl)arsinous acid + 2 glutathione + an oxidized thioredoxin + H+ | cytosol | - | (Ecto_sp6_S_contig12_2144_1) or (Ecto_sp6_S_contig16_4462_1) | -
RXN-22361 | dioxygen + 2 (3-amino-4-hydroxyphenyl)(methyl)arsinous acid -> 2 (3-amino-4-hydroxyphenyl)(methyl)arsinate + 2 H+ | cytosol | - | - | -
RXN-22617: RXN0-5468 | a reduced thioredoxin + an organic hydroperoxide -> an oxidized thioredoxin + H2O + an alcohol | cytosol | - | (Ecto_sp6_S_contig70_16189_1) or (Ecto_sp6_S_contig65_15380_1) or (Ecto_sp6_S_contig7_16051_1) or (Ecto_sp6_S_contig7_15897_1) or (Ecto_sp6_S_contig48_12950_1) or (Ecto_sp6_S_contig31_9404_1) or (Ecto_sp6_S_contig134_3211_1) or (Ecto_sp6_S_contig35_10306_1) or (Ecto_sp6_S_contig121_2273_1) or (Ecto_sp6_S_contig22_6839_1) or (Ecto_sp6_S_contig35_10306_1 and Ecto_sp6_S_contig65_15380_1) | -
RXN-22620: RXN0-267 | a reduced thioredoxin + hydrogen peroxide -> an oxidized thioredoxin + 2 H2O | cytosol | - | (Ecto_sp6_S_contig70_16189_1) or (Ecto_sp6_S_contig65_15380_1) or (Ecto_sp6_S_contig7_16051_1) or (Ecto_sp6_S_contig7_15897_1) or (Ecto_sp6_S_contig48_12950_1) or (Ecto_sp6_S_contig31_9404_1) or (Ecto_sp6_S_contig134_3211_1) or (Ecto_sp6_S_contig35_10306_1) or (Ecto_sp6_S_contig121_2273_1) or (Ecto_sp6_S_contig22_6839_1) or (Ecto_sp6_S_contig35_10306_1 and Ecto_sp6_S_contig65_15380_1) | -
RXN-8668: MsrA | a protein-L-methionine-(S)-S-oxide + a reduced thioredoxin -> a [protein]-L-methionine + an oxidized thioredoxin + H2O | cytosol | - | (Ecto_sp6_S_contig13_2832_1) or (Ecto_sp6_S_contig45_12573_1 and Ecto_sp6_S_contig157_4344_1) or (Ecto_sp6_S_contig52_13689_1) or (Ecto_sp6_S_contig159_4361_1) or (Ecto_sp6_S_contig38_10931_1) or (Ecto_sp6_S_contig39_11047_1) or (Ecto_sp6_S_contig185_5348_1) or (Ecto_sp6_S_contig98_18764_1) or (Ecto_sp6_S_contig8_17155_1) | -
RXN0-267 | a reduced thioredoxin + hydrogen peroxide -> an oxidized thioredoxin + 2 H2O | cytosol | - | (Ecto_sp6_S_contig70_16189_1) or (Ecto_sp6_S_contig48_12950_1) or (Ecto_sp6_S_contig7_16051_1) or (Ecto_sp6_S_contig65_15380_1) or (Ecto_sp6_S_contig35_10306_1) or (Ecto_sp6_S_contig7_15897_1) or (Ecto_sp6_S_contig31_9404_1) or (Ecto_sp6_S_contig134_3211_1) or (Ecto_sp6_S_contig121_2273_1) or (Ecto_sp6_S_contig22_6839_1) or (Ecto_sp6_S_contig35_10306_1 and Ecto_sp6_S_contig65_15380_1) | -
HOMOSERDEAM-RXN: cystathionine gamma-lyase | L-homoserine -> 2-oxobutanoate + ammonium | cytosol | - | (Ecto_sp6_S_contig40_11680_1) or (Ecto_sp6_S_contig90_18344_1) or (Ecto_sp6_S_contig34_10177_1) | -
ISOVALERYLCOA-DHLIPOAMIDE-RXN: dihydrolipoyllysine-residue (3-methylbutanoyl)transferase | 3-methylbutanoyl-CoA + an [apo BCAA dehydrogenase E2 protein] N6-dihydrolipoyl-L-lysine <-> a [apo BCAA dehydrogenase E2 protein] N6-S-[3-methylbutanoyl]dihydrolipoyl-L-lysine + coenzyme A | cytosol | - | Ecto_sp6_S_contig48_12849_1 | -
KERATAN-SULFOTRANSFERASE-RXN: 3'-phosphoadenylyl keratan sulfotransferase | 3'-phosphoadenylyl-sulfate + a keratan -> adenosine 3',5'-bisphosphate + a keratan sulfate + H+ | cytosol | - | (Ecto_sp6_S_contig53_13862_1) or (Ecto_sp6_S_contig21_6578_1) or (Ecto_sp6_S_contig21_6578_1 and Ecto_sp6_S_contig53_13862_1) or (Ecto_sp6_S_contig15_4082_1) | -
L-IDITOL-2-DEHYDROGENASE-RXN: L-iditol:NAD+ 2-oxidoreductase | L-iditol + NAD+ <-> keto-L-sorbose + NADH + H+ | cytosol | - | Ecto_sp6_S_contig24_7508_1 | -
RXN-14811 | keto-L-sorbose <-> L-sorbopyranose | cytosol | - | - | -
MANNPGUANYLTRANGDP-RXN: GDP:D-mannose-1-phosphate guanylyltransferase | GDP + α-D-mannose 1-phosphate + H+ -> phosphate + GDP-α-D-mannose | cytosol | - | Ecto_sp6_S_contig10_414_1 and Ecto_sp6_S_contig72_16421_1 and Ecto_sp6_S_contig10_415_1 | -
RXN-18915: alpha-1,6-mannosyltransferase | GDP-α-D-mannose + Man9GlcNAc2-[protein] (isomer 9A1,2,3,4B1,3) -> a [protein]-L-asparagine-[(mannosyl)10(N-acetylglucosaminyl)2] (isomer 8A1,2,3,4B1,2,4) + GDP + H+ | cytosol | - | (Ecto_sp6_S_contig86_17757_1) or (Ecto_sp6_S_contig5_13334_1) | -
MBCOA-DHLIPOAMIDE-RXN: dihydrolipoyllysine-residue (2-methylbutanoyl)transferase | (2S)-2-methylbutanoyl-CoA + an [apo BCAA dehydrogenase E2 protein] N6-dihydrolipoyl-L-lysine <-> an [apo BCAA dehydrogenase E2 protein] N6-S-[2-methylbutanoyl]dihydrolipoyl-L-lysine + coenzyme A | cytosol | - | Ecto_sp6_S_contig48_12849_1 | -
METHYLVALERATE-RXN: 3-methyl-2-oxobutanoate dehydrogenase [(S)-2-methylbutanoyl-transferring) | (3S)-3-methyl-2-oxopentanoate + a [BCAA dehydrogenase E2 protein] N6-lipoyl-L-lysine + H+ <-> an [apo BCAA dehydrogenase E2 protein] N6-S-[2-methylbutanoyl]dihydrolipoyl-L-lysine + CO2 | cytosol | - | (Ecto_sp6_S_contig178_5120_1) or (Ecto_sp6_S_contig48_12848_1) or (Ecto_sp6_S_contig2_6044_1) or (Ecto_sp6_S_contig82_17456_1) or (Ecto_sp6_S_contig2_6043_1) | -
METHIONYL-TRNA-FORMYLTRANSFERASE-RXN: 10-formyltetrahydrofolate:L-methionyl-tRNA N-formyltransferase | an N10-formyltetrahydrofolate + an L-methionyl-[initiator tRNAMet] -> a tetrahydrofolate + an N-formyl-L-methionyl-[initiator tRNAmet] + H+ | cytosol | - | Ecto_sp6_S_contig76_16735_1 | -
METHYLMALONYL-COA-DECARBOXYLASE-RXN: (S)-2-Methyl-3-oxopropanoyl-CoA carboxy-lyase | (S)-methylmalonyl-CoA + H+ -> CO2 + propanoyl-CoA | cytosol | - | Ecto_sp6_S_contig4_11383_1 | -
RXN-18367 | propanoyl-CoA + L-carnitine -> O-propanoyl-L-carnitine + coenzyme A | cytosol | - | (Ecto_sp6_S_contig125_2410_1) or (Ecto_sp6_S_contig11_1443_1) | -
N-ACYLMANNOSAMINE-KINASE-RXN: ATP:N-acetylmannosamine 6-phosphotransferase | an N-acyl-D-mannosamine + ATP <-> an N-acyl-α-D-mannosamine 6-phosphate + ADP + H+ | cytosol | - | Ecto_sp6_S_contig19_5569_1 | -
NADPH--FERRIHEMOPROTEIN-REDUCTASE-RXN: CPR | an oxidized hemoprotein + NADPH + H+ -> a reduced hemoprotein + NADP+ | cytosol | - | (Ecto_sp6_S_contig234_7310_1) or (Ecto_sp6_S_contig3_9145_1) or (Ecto_sp6_S_contig1_15_1) or (Ecto_sp6_S_contig50_13472_1) or (Ecto_sp6_S_contig234_7310_1 and Ecto_sp6_S_contig234_7311_1) or (Ecto_sp6_S_contig3_9146_1 and Ecto_sp6_S_contig3_9145_1) or (Ecto_sp6_S_contig3_9146_1) or (Ecto_sp6_S_contig147_3855_1 and Ecto_sp6_S_contig181_5318_1) or (Ecto_sp6_S_contig251_7818_1 and Ecto_sp6_S_contig53_13817_1 and Ecto_sp6_S_contig53_13818_1) or (Ecto_sp6_S_contig234_7311_1) | -
NUCLEOSIDE-TRIPHOSPHATASE-RXN: nucleoside-triphosphatase | H2O + a nucleoside triphosphate -> phosphate + a nucleoside diphosphate + H+ | cytosol | - | (Ecto_sp6_S_contig27_8230_1) or (Ecto_sp6_S_contig85_17651_1) or (Ecto_sp6_S_contig68_15690_1) or (Ecto_sp6_S_contig122_2309_1) or (Ecto_sp6_S_contig21_6515_1) or (Ecto_sp6_S_contig11_1338_1) or (Ecto_sp6_S_contig133_3202_1) or (Ecto_sp6_S_contig10_600_1) or (Ecto_sp6_S_contig45_12472_1) or (Ecto_sp6_S_contig16_4486_1) or (Ecto_sp6_S_contig18_5219_1) or (Ecto_sp6_S_contig3_8811_1) or (Ecto_sp6_S_contig16_4376_1) or (Ecto_sp6_S_contig1_221_1) or (Ecto_sp6_S_contig215_6717_1) or (Ecto_sp6_S_contig75_16651_1) or (Ecto_sp6_S_contig13_2891_1) or (Ecto_sp6_S_contig160_4632_1) or (Ecto_sp6_S_contig28_8350_1) or (Ecto_sp6_S_contig19_5507_1) or (Ecto_sp6_S_contig249_7578_1) or (Ecto_sp6_S_contig25_7654_1) or (Ecto_sp6_S_contig76_16696_1) or (Ecto_sp6_S_contig18_5212_1) or (Ecto_sp6_S_contig47_12830_1) or (Ecto_sp6_S_contig49_13028_1) or (Ecto_sp6_S_contig62_15115_1) or (Ecto_sp6_S_contig14_3666_1) or (Ecto_sp6_S_contig120_2220_1) or (Ecto_sp6_S_contig169_4770_1) or (Ecto_sp6_S_contig11_1342_1) or (Ecto_sp6_S_contig147_3860_1) or (Ecto_sp6_S_contig2_5862_1) or (Ecto_sp6_S_contig27_8104_1) or (Ecto_sp6_S_contig9_18024_1) or (Ecto_sp6_S_contig38_10972_1) or (Ecto_sp6_S_contig131_2954_1) or (Ecto_sp6_S_contig177_5066_1) or (Ecto_sp6_S_contig61_14902_1) or (Ecto_sp6_S_contig96_18620_1) or (Ecto_sp6_S_contig78_16908_1) or (Ecto_sp6_S_contig110_1494_1) or (Ecto_sp6_S_contig49_12989_1) or (Ecto_sp6_S_contig38_10916_1) or (Ecto_sp6_S_contig74_16482_1) or (Ecto_sp6_S_contig49_13075_1) or (Ecto_sp6_S_contig40_11723_1) or (Ecto_sp6_S_contig60_14848_1) or (Ecto_sp6_S_contig40_11732_1) or (Ecto_sp6_S_contig17_4978_1) or (Ecto_sp6_S_contig1_33_1) or (Ecto_sp6_S_contig49_13026_1) or (Ecto_sp6_S_contig9_18148_1) or (Ecto_sp6_S_contig18_5224_1) or (Ecto_sp6_S_contig42_12124_1) or (Ecto_sp6_S_contig43_12218_1) or (Ecto_sp6_S_contig7_16085_1) or (Ecto_sp6_S_contig48_12945_1) or (Ecto_sp6_S_contig11_1289_1) or (Ecto_sp6_S_contig8_17110_1) or (Ecto_sp6_S_contig11_1317_1) or (Ecto_sp6_S_contig2_5969_1) or (Ecto_sp6_S_contig269_8098_1) or (Ecto_sp6_S_contig24_7395_1) or (Ecto_sp6_S_contig42_12071_1) or (Ecto_sp6_S_contig15_3960_1) or (Ecto_sp6_S_contig71_16262_1) or (Ecto_sp6_S_contig81_17354_1) or (Ecto_sp6_S_contig2_5972_1) or (Ecto_sp6_S_contig60_14866_1) or (Ecto_sp6_S_contig4_11492_1) or (Ecto_sp6_S_contig100_721_1) or (Ecto_sp6_S_contig220_6981_1) or (Ecto_sp6_S_contig13_2672_1) or (Ecto_sp6_S_contig3_8873_1) or (Ecto_sp6_S_contig12_2076_1) or (Ecto_sp6_S_contig83_17495_1) or (Ecto_sp6_S_contig43_12240_1) or (Ecto_sp6_S_contig2_5815_1) or (Ecto_sp6_S_contig39_11172_1) or (Ecto_sp6_S_contig68_15723_1) or (Ecto_sp6_S_contig118_1860_1) or (Ecto_sp6_S_contig8_17195_1) or (Ecto_sp6_S_contig42_12038_1) or (Ecto_sp6_S_contig2_5964_1) or (Ecto_sp6_S_contig17_4972_1) or (Ecto_sp6_S_contig53_13836_1) or (Ecto_sp6_S_contig14_3500_1) or (Ecto_sp6_S_contig31_9383_1) or (Ecto_sp6_S_contig185_5359_1) or (Ecto_sp6_S_contig47_12786_1) or (Ecto_sp6_S_contig4_11250_1) or (Ecto_sp6_S_contig68_15668_1) or (Ecto_sp6_S_contig2_6003_1) or (Ecto_sp6_S_contig33_10018_1) or (Ecto_sp6_S_contig50_13435_1) or (Ecto_sp6_S_contig2_6082_1) or (Ecto_sp6_S_contig106_1048_1) or (Ecto_sp6_S_contig50_13507_1) or (Ecto_sp6_S_contig45_12548_1) or (Ecto_sp6_S_contig95_18600_1) or (Ecto_sp6_S_contig19_5526_1) or (Ecto_sp6_S_contig4_11251_1) or (Ecto_sp6_S_contig32_9769_1) or (Ecto_sp6_S_contig5_13216_1) or (Ecto_sp6_S_contig15_3948_1) or (Ecto_sp6_S_contig179_5143_1) or (Ecto_sp6_S_contig92_18398_1) or (Ecto_sp6_S_contig94_18516_1) or (Ecto_sp6_S_contig44_12298_1) or (Ecto_sp6_S_contig108_1166_1) or (Ecto_sp6_S_contig5_13211_1) or (Ecto_sp6_S_contig35_10327_1) or (Ecto_sp6_S_contig97_18681_1) or (Ecto_sp6_S_contig17_4925_1) or (Ecto_sp6_S_contig263_8071_1) or (Ecto_sp6_S_contig12_1960_1) or (Ecto_sp6_S_contig27_8213_1) or (Ecto_sp6_S_contig5_13136_1) or (Ecto_sp6_S_contig3_8971_1) or (Ecto_sp6_S_contig19_5416_1) or (Ecto_sp6_S_contig40_11731_1) or (Ecto_sp6_S_contig18_5220_1) or (Ecto_sp6_S_contig33_9852_1) or (Ecto_sp6_S_contig46_12677_1) or (Ecto_sp6_S_contig7_16054_1) or (Ecto_sp6_S_contig85_17707_1) or (Ecto_sp6_S_contig261_8057_1) or (Ecto_sp6_S_contig15_4094_1) or (Ecto_sp6_S_contig21_6640_1) or (Ecto_sp6_S_contig44_12340_1) or (Ecto_sp6_S_contig15_4032_1) or (Ecto_sp6_S_contig70_16245_1) or (Ecto_sp6_S_contig80_17256_1) or (Ecto_sp6_S_contig12_1955_1) or (Ecto_sp6_S_contig16_4557_1) or (Ecto_sp6_S_contig18_5196_1) or (Ecto_sp6_S_contig125_2426_1) or (Ecto_sp6_S_contig98_18755_1) or (Ecto_sp6_S_contig42_12051_1) or (Ecto_sp6_S_contig202_6367_1) or (Ecto_sp6_S_contig8_17042_1) or (Ecto_sp6_S_contig75_16642_1) or (Ecto_sp6_S_contig43_12245_1) or (Ecto_sp6_S_contig62_15129_1) or (Ecto_sp6_S_contig108_1161_1) or (Ecto_sp6_S_contig105_974_1) or (Ecto_sp6_S_contig5_13210_1) or (Ecto_sp6_S_contig115_1726_1) or (Ecto_sp6_S_contig48_12955_1) or (Ecto_sp6_S_contig9_18240_1) or (Ecto_sp6_S_contig108_1154_1) or (Ecto_sp6_S_contig4_11493_1) or (Ecto_sp6_S_contig2_6002_1) or (Ecto_sp6_S_contig14_3433_1) or (Ecto_sp6_S_contig33_10017_1) or (Ecto_sp6_S_contig2_5930_1) or (Ecto_sp6_S_contig70_16253_1) or (Ecto_sp6_S_contig84_17597_1) or (Ecto_sp6_S_contig2_6048_1) or (Ecto_sp6_S_contig11_1339_1) or (Ecto_sp6_S_contig36_10534_1) or (Ecto_sp6_S_contig1_64_1) or (Ecto_sp6_S_contig61_14927_1) or (Ecto_sp6_S_contig282_8515_1) or (Ecto_sp6_S_contig64_15261_1) or (Ecto_sp6_S_contig44_12341_1) or (Ecto_sp6_S_contig66_15494_1) or (Ecto_sp6_S_contig68_15689_1) or (Ecto_sp6_S_contig26_7878_1) or (Ecto_sp6_S_contig53_13886_1) or (Ecto_sp6_S_contig45_12542_1) or (Ecto_sp6_S_contig4_11494_1) or (Ecto_sp6_S_contig26_7861_1) or (Ecto_sp6_S_contig15_4011_1) or (Ecto_sp6_S_contig3_9148_1) or (Ecto_sp6_S_contig1_248_1) or (Ecto_sp6_S_contig52_13726_1) or (Ecto_sp6_S_contig67_15580_1) or (Ecto_sp6_S_contig62_15126_1) or (Ecto_sp6_S_contig8_16999_1) or (Ecto_sp6_S_contig125_2440_1) or (Ecto_sp6_S_contig16_4407_1) or (Ecto_sp6_S_contig4_11351_1) or (Ecto_sp6_S_contig306_9345_1) or (Ecto_sp6_S_contig102_839_1) or (Ecto_sp6_S_contig44_12361_1) or (Ecto_sp6_S_contig32_9790_1) or (Ecto_sp6_S_contig1_155_1) or (Ecto_sp6_S_contig82_17473_1) or (Ecto_sp6_S_contig156_4307_1) or (Ecto_sp6_S_contig24_7352_1) or (Ecto_sp6_S_contig157_4325_1) or (Ecto_sp6_S_contig7_15908_1) or (Ecto_sp6_S_contig29_8626_1) or (Ecto_sp6_S_contig5_13383_1) or (Ecto_sp6_S_contig6_14619_1) or (Ecto_sp6_S_contig67_15581_1) or (Ecto_sp6_S_contig13_2817_1) or (Ecto_sp6_S_contig234_7302_1) or (Ecto_sp6_S_contig3_8846_1) or (Ecto_sp6_S_contig215_6715_1) or (Ecto_sp6_S_contig199_5682_1) or (Ecto_sp6_S_contig23_7259_1) or (Ecto_sp6_S_contig1_31_1) or (Ecto_sp6_S_contig28_8474_1) or (Ecto_sp6_S_contig10_478_1) or (Ecto_sp6_S_contig129_2618_1) or (Ecto_sp6_S_contig18_5223_1) or (Ecto_sp6_S_contig139_3387_1) or (Ecto_sp6_S_contig126_2478_1) or (Ecto_sp6_S_contig40_11675_1) or (Ecto_sp6_S_contig20_6159_1) or (Ecto_sp6_S_contig31_9551_1) or (Ecto_sp6_S_contig78_16865_1) or (Ecto_sp6_S_contig7_15991_1) or (Ecto_sp6_S_contig16_4515_1) or (Ecto_sp6_S_contig29_8567_1) or (Ecto_sp6_S_contig35_10326_1) or (Ecto_sp6_S_contig44_12308_1) or (Ecto_sp6_S_contig33_9963_1) or (Ecto_sp6_S_contig19_5437_1) or (Ecto_sp6_S_contig78_16875_1) or (Ecto_sp6_S_contig144_3808_1) or (Ecto_sp6_S_contig44_12363_1) or (Ecto_sp6_S_contig108_1125_1) or (Ecto_sp6_S_contig82_17464_1) or (Ecto_sp6_S_contig35_10422_1) or (Ecto_sp6_S_contig143_3743_1) or (Ecto_sp6_S_contig5_13366_1) or (Ecto_sp6_S_contig75_16646_1) or (Ecto_sp6_S_contig17_4961_1) or (Ecto_sp6_S_contig19_5394_1) or (Ecto_sp6_S_contig76_16718_1) or (Ecto_sp6_S_contig25_7633_1) or (Ecto_sp6_S_contig45_12571_1) or (Ecto_sp6_S_contig8_17091_1) or (Ecto_sp6_S_contig1_193_1) or (Ecto_sp6_S_contig40_11783_1) or (Ecto_sp6_S_contig114_1652_1) or (Ecto_sp6_S_contig156_4308_1) or (Ecto_sp6_S_contig222_6989_1) or (Ecto_sp6_S_contig35_10364_1) or (Ecto_sp6_S_contig39_11095_1) or (Ecto_sp6_S_contig9_18023_1) or (Ecto_sp6_S_contig27_8170_1) or (Ecto_sp6_S_contig56_14163_1) or (Ecto_sp6_S_contig51_13563_1) or (Ecto_sp6_S_contig11_1316_1) or (Ecto_sp6_S_contig24_7347_1) or (Ecto_sp6_S_contig7_16084_1) or (Ecto_sp6_S_contig35_10435_1) or (Ecto_sp6_S_contig12_2039_1) or (Ecto_sp6_S_contig44_12352_1) or (Ecto_sp6_S_contig22_6921_1) or (Ecto_sp6_S_contig20_6091_1) or (Ecto_sp6_S_contig32_9722_1) or (Ecto_sp6_S_contig39_11087_1) or (Ecto_sp6_S_contig20_6109_1) or (Ecto_sp6_S_contig41_11930_1) or (Ecto_sp6_S_contig47_12728_1) or (Ecto_sp6_S_contig104_938_1) or (Ecto_sp6_S_contig40_11772_1) or (Ecto_sp6_S_contig10_658_1) or (Ecto_sp6_S_contig11_1341_1) or (Ecto_sp6_S_contig120_2244_1) or (Ecto_sp6_S_contig112_1532_1) or (Ecto_sp6_S_contig66_15554_1) or (Ecto_sp6_S_contig205_6413_1) or (Ecto_sp6_S_contig14_3404_1) or (Ecto_sp6_S_contig51_13547_1) or (Ecto_sp6_S_contig26_8024_1) or (Ecto_sp6_S_contig8_17045_1) or (Ecto_sp6_S_contig31_9377_1) or (Ecto_sp6_S_contig52_13740_1) or (Ecto_sp6_S_contig3_8848_1) or (Ecto_sp6_S_contig40_11770_1) or (Ecto_sp6_S_contig35_10485_1) or (Ecto_sp6_S_contig31_9520_1) or (Ecto_sp6_S_contig72_16386_1) or (Ecto_sp6_S_contig25_7721_1) or (Ecto_sp6_S_contig3_8858_1) or (Ecto_sp6_S_contig185_5357_1) or (Ecto_sp6_S_contig47_12765_1) or (Ecto_sp6_S_contig81_17353_1) or (Ecto_sp6_S_contig29_8572_1) or (Ecto_sp6_S_contig110_1495_1) or (Ecto_sp6_S_contig33_10039_1) or (Ecto_sp6_S_contig107_1089_1) or (Ecto_sp6_S_contig16_4520_1) or (Ecto_sp6_S_contig74_16537_1) or (Ecto_sp6_S_contig17_4812_1) or (Ecto_sp6_S_contig128_2551_1) or (Ecto_sp6_S_contig133_3197_1) or (Ecto_sp6_S_contig10_473_1) or (Ecto_sp6_S_contig14_3667_1) or (Ecto_sp6_S_contig71_16311_1) or (Ecto_sp6_S_contig166_4706_1) or (Ecto_sp6_S_contig9_18040_1) or (Ecto_sp6_S_contig13_2714_1) or (Ecto_sp6_S_contig17_4841_1) or (Ecto_sp6_S_contig133_3019_1) or (Ecto_sp6_S_contig93_18451_1) or (Ecto_sp6_S_contig21_6452_1) or (Ecto_sp6_S_contig131_2968_1) or (Ecto_sp6_S_contig26_8010_1) or (Ecto_sp6_S_contig56_14165_1) or (Ecto_sp6_S_contig125_2407_1) or (Ecto_sp6_S_contig12_2032_1) or (Ecto_sp6_S_contig15_4122_1) or (Ecto_sp6_S_contig107_1105_1) or (Ecto_sp6_S_contig112_1527_1) or (Ecto_sp6_S_contig12_2182_1) or (Ecto_sp6_S_contig18_5221_1) or (Ecto_sp6_S_contig26_8025_1) or (Ecto_sp6_S_contig215_6714_1) or (Ecto_sp6_S_contig62_15091_1) or (Ecto_sp6_S_contig16_4516_1) or (Ecto_sp6_S_contig14_3581_1) or (Ecto_sp6_S_contig80_17252_1) or (Ecto_sp6_S_contig214_6709_1) or (Ecto_sp6_S_contig121_2283_1) or (Ecto_sp6_S_contig261_8056_1) or (Ecto_sp6_S_contig45_12512_1) or (Ecto_sp6_S_contig48_12911_1) or (Ecto_sp6_S_contig10_651_1) or (Ecto_sp6_S_contig348_10276_1) or (Ecto_sp6_S_contig19_5527_1) or (Ecto_sp6_S_contig185_5358_1) or (Ecto_sp6_S_contig6_14780_1) or (Ecto_sp6_S_contig39_11179_1) or (Ecto_sp6_S_contig128_2535_1) or (Ecto_sp6_S_contig52_13715_1) or (Ecto_sp6_S_contig177_5104_1) or (Ecto_sp6_S_contig185_5360_1) or (Ecto_sp6_S_contig31_9483_1) or (Ecto_sp6_S_contig4_11629_1) or (Ecto_sp6_S_contig18_5216_1) or (Ecto_sp6_S_contig3_8874_1) or (Ecto_sp6_S_contig21_6517_1) or (Ecto_sp6_S_contig7_16008_1) or (Ecto_sp6_S_contig125_2439_1) or (Ecto_sp6_S_contig171_5010_1) or (Ecto_sp6_S_contig273_8300_1) or (Ecto_sp6_S_contig96_18644_1) or (Ecto_sp6_S_contig40_11782_1) or (Ecto_sp6_S_contig2_5786_1) or (Ecto_sp6_S_contig10_494_1) or (Ecto_sp6_S_contig11_1194_1) or (Ecto_sp6_S_contig76_16690_1) or (Ecto_sp6_S_contig14_3544_1) or (Ecto_sp6_S_contig46_12635_1) or (Ecto_sp6_S_contig62_15086_1) or (Ecto_sp6_S_contig35_10378_1) or (Ecto_sp6_S_contig14_3400_1) or (Ecto_sp6_S_contig28_8445_1) or (Ecto_sp6_S_contig24_7457_1) or (Ecto_sp6_S_contig101_804_1) or (Ecto_sp6_S_contig57_14256_1) or (Ecto_sp6_S_contig50_13498_1) or (Ecto_sp6_S_contig97_18725_1) or (Ecto_sp6_S_contig7_16082_1) or (Ecto_sp6_S_contig97_18722_1) or (Ecto_sp6_S_contig114_1653_1) or (Ecto_sp6_S_contig60_14872_1) or (Ecto_sp6_S_contig6_14559_1) or (Ecto_sp6_S_contig72_16394_1) or (Ecto_sp6_S_contig2_5931_1) or (Ecto_sp6_S_contig68_15706_1) or (Ecto_sp6_S_contig1_79_1) or (Ecto_sp6_S_contig31_9490_1) or (Ecto_sp6_S_contig166_4707_1) or (Ecto_sp6_S_contig10_531_1) or (Ecto_sp6_S_contig86_17726_1) or (Ecto_sp6_S_contig63_15156_1) or (Ecto_sp6_S_contig152_4245_1) or (Ecto_sp6_S_contig20_6236_1) or (Ecto_sp6_S_contig142_3732_1) or (Ecto_sp6_S_contig64_15310_1) or (Ecto_sp6_S_contig3_8887_1) or (Ecto_sp6_S_contig7_16032_1) or (Ecto_sp6_S_contig273_8301_1) or (Ecto_sp6_S_contig26_7879_1) or (Ecto_sp6_S_contig12_2075_1) or (Ecto_sp6_S_contig181_5322_1) or (Ecto_sp6_S_contig17_4947_1) or (Ecto_sp6_S_contig133_3024_1) or (Ecto_sp6_S_contig22_6922_1) or (Ecto_sp6_S_contig90_18327_1) or (Ecto_sp6_S_contig37_10709_1) or (Ecto_sp6_S_contig15_4012_1) or (Ecto_sp6_S_contig102_834_1) or (Ecto_sp6_S_contig11_1308_1) or (Ecto_sp6_S_contig97_18726_1) or (Ecto_sp6_S_contig57_14311_1) or (Ecto_sp6_S_contig11_1340_1) or (Ecto_sp6_S_contig17_4960_1) or (Ecto_sp6_S_contig38_10973_1) or (Ecto_sp6_S_contig3_8769_1) or (Ecto_sp6_S_contig168_4751_1) or (Ecto_sp6_S_contig40_11807_1) or (Ecto_sp6_S_contig102_835_1) or (Ecto_sp6_S_contig3_8845_1) or (Ecto_sp6_S_contig49_12981_1) or (Ecto_sp6_S_contig32_9770_1) or (Ecto_sp6_S_contig36_10535_1) or (Ecto_sp6_S_contig86_17761_1) or (Ecto_sp6_S_contig49_13070_1) or (Ecto_sp6_S_contig33_10009_1) or (Ecto_sp6_S_contig112_1553_1) or (Ecto_sp6_S_contig120_2219_1) or (Ecto_sp6_S_contig49_13024_1) or (Ecto_sp6_S_contig21_6489_1) or (Ecto_sp6_S_contig202_6370_1) or (Ecto_sp6_S_contig8_17231_1) or (Ecto_sp6_S_contig12_2041_1) or (Ecto_sp6_S_contig9_18165_1) or (Ecto_sp6_S_contig40_11806_1) or (Ecto_sp6_S_contig52_13784_1) or (Ecto_sp6_S_contig21_6449_1) or (Ecto_sp6_S_contig96_18669_1) or (Ecto_sp6_S_contig71_16325_1) or (Ecto_sp6_S_contig13_2868_1) or (Ecto_sp6_S_contig116_1739_1) or (Ecto_sp6_S_contig11_1428_1) or (Ecto_sp6_S_contig202_6360_1) or (Ecto_sp6_S_contig97_18686_1) or (Ecto_sp6_S_contig17_4942_1) or (Ecto_sp6_S_contig72_16382_1) or (Ecto_sp6_S_contig35_10434_1) or (Ecto_sp6_S_contig39_11094_1) or (Ecto_sp6_S_contig39_11182_1) or (Ecto_sp6_S_contig16_4406_1) or (Ecto_sp6_S_contig23_7132_1) or (Ecto_sp6_S_contig26_7962_1) or (Ecto_sp6_S_contig108_1140_1) or (Ecto_sp6_S_contig25_7722_1) or (Ecto_sp6_S_contig58_14412_1) or (Ecto_sp6_S_contig80_17253_1) or (Ecto_sp6_S_contig85_17649_1) or (Ecto_sp6_S_contig222_6986_1) or (Ecto_sp6_S_contig24_7406_1) or (Ecto_sp6_S_contig82_17463_1) or (Ecto_sp6_S_contig108_1163_1) or (Ecto_sp6_S_contig39_11181_1) | -
OMEGA-AMIDASE-RXN: alpha-keto acid-omega-amidase | a monoamide of a dicarboxylate + H2O -> a dicarboxylate + ammonium | cytosol | - | (Ecto_sp6_S_contig16_4468_1) or (Ecto_sp6_S_contig76_16750_1) or (Ecto_sp6_S_contig55_14102_1) or (Ecto_sp6_S_contig46_12611_1) | -
PEPTIDYLPROLYL-ISOMERASE-RXN: Peptidylproline cis-trans-isomerase | a [protein]-L-proline (ω = 180) <-> a [protein]-L-proline (ω = 0) | cytosol | - | (Ecto_sp6_S_contig4_11476_1) or (Ecto_sp6_S_contig13_2849_1) or (Ecto_sp6_S_contig134_3231_1) or (Ecto_sp6_S_contig1_237_1) or (Ecto_sp6_S_contig4_11647_1) or (Ecto_sp6_S_contig71_16300_1) or (Ecto_sp6_S_contig18_5159_1) or (Ecto_sp6_S_contig53_13892_1) or (Ecto_sp6_S_contig32_9725_1) or (Ecto_sp6_S_contig42_12038_1) or (Ecto_sp6_S_contig10_481_1) or (Ecto_sp6_S_contig68_15666_1) or (Ecto_sp6_S_contig51_13631_1) or (Ecto_sp6_S_contig119_1922_1) or (Ecto_sp6_S_contig96_18655_1) or (Ecto_sp6_S_contig15_4187_1) or (Ecto_sp6_S_contig23_7102_1) or (Ecto_sp6_S_contig78_16888_1) or (Ecto_sp6_S_contig16_4496_1 and Ecto_sp6_S_contig244_7538_1) or (Ecto_sp6_S_contig103_929_1) or (Ecto_sp6_S_contig3_9029_1) or (Ecto_sp6_S_contig96_18665_1) or (Ecto_sp6_S_contig104_959_1) or (Ecto_sp6_S_contig1_254_1) or (Ecto_sp6_S_contig34_10198_1) or (Ecto_sp6_S_contig57_14300_1) or (Ecto_sp6_S_contig20_6254_1) or (Ecto_sp6_S_contig234_7307_1) or (Ecto_sp6_S_contig35_10339_1 and Ecto_sp6_S_contig35_10340_1) or (Ecto_sp6_S_contig28_8375_1) or (Ecto_sp6_S_contig10_447_1) or (Ecto_sp6_S_contig26_7972_1) or (Ecto_sp6_S_contig1_41_1) or (Ecto_sp6_S_contig51_13536_1) or (Ecto_sp6_S_contig9_18048_1) or (Ecto_sp6_S_contig7_16061_1) or (Ecto_sp6_S_contig68_15700_1) or (Ecto_sp6_S_contig8_17191_1) or (Ecto_sp6_S_contig26_8039_1) or (Ecto_sp6_S_contig12_1944_1) or (Ecto_sp6_S_contig61_15001_1) or (Ecto_sp6_S_contig387_11010_1 and Ecto_sp6_S_contig44_12338_1) or (Ecto_sp6_S_contig10_436_1) or (Ecto_sp6_S_contig68_15736_1) or (Ecto_sp6_S_contig81_17397_1) or (Ecto_sp6_S_contig76_16707_1) or (Ecto_sp6_S_contig54_13992_1) or (Ecto_sp6_S_contig98_18748_1) or (Ecto_sp6_S_contig32_9704_1) or (Ecto_sp6_S_contig30_9267_1) or (Ecto_sp6_S_contig62_15137_1) or (Ecto_sp6_S_contig96_18664_1) or (Ecto_sp6_S_contig45_12573_1 and Ecto_sp6_S_contig157_4344_1) or (Ecto_sp6_S_contig18_5287_1) or (Ecto_sp6_S_contig47_12755_1) or (Ecto_sp6_S_contig16_4496_1 and Ecto_sp6_S_contig20_6254_1 and Ecto_sp6_S_contig244_7538_1) or (Ecto_sp6_S_contig1_254_1 and Ecto_sp6_S_contig26_7972_1 and Ecto_sp6_S_contig86_17758_1) or (Ecto_sp6_S_contig62_15137_1 and Ecto_sp6_S_contig234_7307_1) or (Ecto_sp6_S_contig65_15359_1 and Ecto_sp6_S_contig65_15360_1) | -
PEPTIDYLTRANSFERASE-RXN: peptidyl-tRNA:aminoacyl-tRNA N-peptidyltransferase | a peptidyl-[tRNA] + a charged tRNA -> a peptidyl-aminoacyl-[tRNA] + an uncharged tRNA | cytosol | - | predicted_S_ischiensis_contig3_8931_1_vs_Ecto-sp6_S_contig202;predicted_F_serratus_M_contig5507_15757_1_vs_Ecto-sp6_S_contig202;predicted_P_fluviatile_contig89_14963_1_vs_Ecto-sp6_S_contig202 | -
PHENYLPYRUVATE-TAUTOMERASE-RXN: Phenylpyruvate keto-enol-isomerase | 3-phenyl-2-oxopropanoate <-> enol-phenylpyruvate | cytosol | - | - | -
POLYAMINE-OXIDASE-RXN: Polyamine oxidase | N1-acetylspermine + dioxygen + H2O -> N1-acetylspermidine + 3-aminopropanal + hydrogen peroxide | cytosol | - | (Ecto_sp6_S_contig32_9742_1) or (Ecto_sp6_S_contig81_17344_1) | -
POLYNUCLEOTIDE-3-PHOSPHATASE-RXN: 2'(3')-polynucleotidase | a 3'-phosphopolynucleotide + H2O -> a polynucleotide without a 3'-phosphate + phosphate | cytosol | - | (Ecto_sp6_S_contig67_15617_1) or (Ecto_sp6_S_contig14_3456_1) or (Ecto_sp6_S_contig5_13398_1) | -
POLYNUCLEOTIDE-5-HYDROXYL-KINASE-RXN: 5'-hydroxyl RNA kinase | a 5'-dephospho-[DNA] + ATP <-> a 5'-phospho-[DNA] + ADP + H+ | cytosol | - | (Ecto_sp6_S_contig67_15617_1) or (Ecto_sp6_S_contig14_3433_1) or (Ecto_sp6_S_contig152_4228_1) or (Ecto_sp6_S_contig33_9969_1) or (Ecto_sp6_S_contig53_13883_1) or (Ecto_sp6_S_contig5_13398_1) or (Ecto_sp6_S_contig110_1467_1 and Ecto_sp6_S_contig110_1457_1) or (Ecto_sp6_S_contig110_1467_1) | -
PREPHENATE-DEHYDROGENASE-NADP+-RXN: Prephenate:NADP+ oxidoreductase(decarboxylating) | prephenate + NADP+ -> 3-(4-hydroxyphenyl)pyruvate + CO2 + NADPH | cytosol | - | Ecto_sp6_S_contig3_9030_1 | -
PSERPHOSPHA-RXN: L-O-Phosphoserine phosphohydrolase | L(or D)-O-phosphoserine + H2O + H+ -> D-or-L-serine + phosphate | cytosol | - | Ecto_sp6_S_contig92_18419_1 | -
PURINE-NUCLEOSIDASE-RXN: purine nucleosidase | H2O + a purine ribonucleoside -> D-ribofuranose + a purine base | cytosol | - | (Ecto_sp6_S_contig20_6345_1 and Ecto_sp6_S_contig12_2197_1) or (Ecto_sp6_S_contig37_10755_1) or (Ecto_sp6_S_contig9_18081_1) | -
RXN-14882 | aldehydo-D-ribose <-> D-ribofuranose | cytosol | - | - | -
R4-RXN | NADH + H+ + an organic hydroperoxide -> an alcohol + NAD+ + H2O | cytosol | - | (Ecto_sp6_S_contig7_16051_1) or (Ecto_sp6_S_contig134_3211_1) or (Ecto_sp6_S_contig70_16189_1) or (Ecto_sp6_S_contig35_10306_1) or (Ecto_sp6_S_contig48_12950_1) or (Ecto_sp6_S_contig65_15380_1) or (Ecto_sp6_S_contig7_15897_1) or (Ecto_sp6_S_contig22_6839_1) or (Ecto_sp6_S_contig35_10306_1 and Ecto_sp6_S_contig65_15380_1) | -
RENILLA-LUCIFERIN-2-MONOOXYGENASE-RXN: Renilla-luciferin:oxygen 2-oxidoreductase (decarboxylating) | a coelenterazine + dioxygen -> an excited coelenteramide monoanion + CO2 + H+ | cytosol | - | Ecto_sp6_S_contig8_17067_1 | -
RETINOL-DEHYDROGENASE-RXN: all-trans-retinol dehydrogenase (NAD) | all-trans-retinol + NAD+ <-> all-trans-retinal + H+ + NADH | cytosol | - | Ecto_sp6_S_contig9_18193_1 | -
RNA-LIGASE-ATP-RXN: RNA ligase | an [RNA]-3'-hydroxyl + a 5'-phospho-ribonucleoside-[RNA] + ATP -> a ribonucleic acid + AMP + diphosphate | cytosol | - | Ecto_sp6_S_contig61_14972_1 | -
3.1.27.5-RXN: Escherichia coli ribonuclease I' | a ribonucleic acid + H2O -> an [RNA]-3'-ribonucleoside-3'-phosphate + a 5'-hydroxy-ribonucleotide-3'-[RNA] + H+ | cytosol | - | Ecto_sp6_S_contig5_13379_1 | -
RNA-3-PHOSPHATE-CYCLASE-RXN: RNA cyclase | an [RNA]-3'-ribonucleoside-3'-phosphate + ATP -> an [RNA]-3'-ribonucleoside-2',3'-cyclophosphate + diphosphate + AMP | cytosol | - | (Ecto_sp6_S_contig76_16750_1) or (Ecto_sp6_S_contig69_15798_1) | -
RXN-17911 | an [RNA]-3'-ribonucleoside-2',3'-cyclophosphate + H2O -> an [RNA]-3'-ribonucleoside-3'-phosphate + H+ | cytosol | - | - | -
POLYNUCLEOTIDE-ADENYLYLTRANSFERASE-RXN: ATP:polynucleotide adenylyltransferase | ATP + a ribonucleic acid -> diphosphate + a ribonucleic acid | cytosol | - | (Ecto_sp6_S_contig27_8269_1) or (Ecto_sp6_S_contig12_1959_1) or (Ecto_sp6_S_contig43_12221_1) or (Ecto_sp6_S_contig136_3269_1) or (Ecto_sp6_S_contig27_8262_1) or (Ecto_sp6_S_contig6_14664_1) or (Ecto_sp6_S_contig17_4920_1) or (Ecto_sp6_S_contig4_11482_1) or (Ecto_sp6_S_contig21_6579_1) or (Ecto_sp6_S_contig28_8342_1 and Ecto_sp6_S_contig50_13421_1 and Ecto_sp6_S_contig55_14074_1 and Ecto_sp6_S_contig336_10078_1 and Ecto_sp6_S_contig104_968_1 and Ecto_sp6_S_contig55_14077_1) or (Ecto_sp6_S_contig1_373_1) or (Ecto_sp6_S_contig9_18021_1) or (Ecto_sp6_S_contig50_13523_1 and Ecto_sp6_S_contig50_13522_1) or (Ecto_sp6_S_contig30_9218_1) or (Ecto_sp6_S_contig65_15419_1) or (Ecto_sp6_S_contig144_3776_1) or (Ecto_sp6_S_contig63_15215_1) or (Ecto_sp6_S_contig35_10461_1 and Ecto_sp6_S_contig35_10460_1) or (Ecto_sp6_S_contig7_16011_1) or (Ecto_sp6_S_contig6_14664_1 and Ecto_sp6_S_contig1_373_1) or (Ecto_sp6_S_contig28_8342_1 and Ecto_sp6_S_contig28_8341_1 and Ecto_sp6_S_contig50_13421_1 and Ecto_sp6_S_contig55_14074_1 and Ecto_sp6_S_contig336_10078_1 and Ecto_sp6_S_contig104_968_1 and Ecto_sp6_S_contig55_14077_1) or (Ecto_sp6_S_contig63_15215_1 and Ecto_sp6_S_contig63_15214_1) | -
RNA-DIRECTED-RNA-POLYMERASE-RXN | a ribonucleic acid + a nucleoside triphosphate <-> a ribonucleic acid + diphosphate | cytosol | - | (Ecto_sp6_S_contig7_15850_1) or (Ecto_sp6_S_contig45_12555_1) or (Ecto_sp6_S_contig7_15865_1) or (Ecto_sp6_S_contig14_3550_1) or (Ecto_sp6_S_contig7_15864_1) or (Ecto_sp6_S_contig7_15864_1 and Ecto_sp6_S_contig7_15850_1 and Ecto_sp6_S_contig7_15865_1) or (Ecto_sp6_S_contig7_15866_1) | -
RNA-URIDYLYLTRANSFERASE-RXN: UTP:RNA uridylyltransferase | a ribonucleic acid + UTP <-> a ribonucleic acid + diphosphate | cytosol | - | (Ecto_sp6_S_contig45_12419_1) or (Ecto_sp6_S_contig2_5976_1) or (Ecto_sp6_S_contig306_9338_1) or (Ecto_sp6_S_contig73_16481_1) or (Ecto_sp6_S_contig73_16481_1 and Ecto_sp6_S_contig73_16480_1) or (Ecto_sp6_S_contig31_9513_1 and Ecto_sp6_S_contig306_9337_1) or (Ecto_sp6_S_contig68_15687_1) or (Ecto_sp6_S_contig306_9336_1 and Ecto_sp6_S_contig306_9338_1) | -
RXN-10464 | norspermine + dioxygen + H2O -> norspermidine + 3-aminopropanal + hydrogen peroxide | cytosol | - | (Ecto_sp6_S_contig32_9742_1) or (Ecto_sp6_S_contig81_17344_1) | -
RXN-10465 | N1-acetylspermine + dioxygen + H2O -> N-(3-acetamidopropyl)-4-aminobutanal + propane-1,3-diamine + hydrogen peroxide | cytosol | - | Ecto_sp6_S_contig32_9742_1 | -
RXN-10625: rxn01487 | 3 H+ + geranylgeranyl diphosphate + 3 NADPH -> phytyl diphosphate + 3 NADP+ | cytosol | - | Ecto_sp6_S_contig5_13247_1 | -
RXN-10771: DNA (6-4) photolyase | a (6-4) photoproduct (in DNA) + hν -> two adjacent pyrimidine nucleosides in DNA | cytosol | - | Ecto_sp6_S_contig101_807_1 | -
RXN-10857 | 7,8-dihydromonapterin -> glycolaldehyde + 6-(hydroxymethyl)-7,8-dihydropterin | cytosol | - | Ecto_sp6_S_contig116_1758_1 | -
RXN-10919: Sinapate:CoA ligase (AMP-forming) | sinapate + coenzyme A + ATP -> sinapoyl-CoA + AMP + diphosphate | cytosol | - | Ecto_sp6_S_contig51_13662_1 and Ecto_sp6_S_contig15_4190_1 | -
RXN-13728 | sinapoyl-CoA + 16-hydroxypalmitate <-> coenzyme A + 16-sinapoyloxypalmitate | cytosol | - | Ecto_sp6_S_contig43_12246_1 | -
RXN-10939: D-myo-Inositol 1,3,4-trisphosphate 1-phosphohydrolase | D-myo-inositol (1,3,4)-trisphosphate + H2O -> phosphate + D-myo-inositol (3,4)-bisphosphate | cytosol | - | (Ecto_sp6_S_contig41_11970_1) or (Ecto_sp6_S_contig72_16409_1) or (Ecto_sp6_S_contig45_12513_1) | -
RXN-10960: D-myo-Inositol-3,4-bisphosphate 4-phosphohydrolase | D-myo-inositol (3,4)-bisphosphate + H2O -> 1D-myo-inositol 3-monophosphate + phosphate | cytosol | - | Ecto_sp6_S_contig50_13493_1 | -
RXN-10948 | D-myo-inositol (4,5)-bisphosphate + ATP -> H+ + D-myo-inositol (1,4,5)-trisphosphate + ADP | cytosol | - | Ecto_sp6_S_contig21_6476_1 | -
RXN-13197: ATP:1D-myo-inositol-1,4,5-trisphosphate 3,6-phosphotransferase | D-myo-inositol (1,4,5)-trisphosphate + 2 ATP -> D-myo-inositol 1,3,4,5,6-pentakisphosphate + 2 ADP + 2 H+ | cytosol | - | Ecto_sp6_S_contig21_6476_1 | -
RXN-10963 | a diphospho-1D-myo-inositol tetrakisphosphate + H2O <-> D-myo-inositol 1,3,4,5,6-pentakisphosphate + phosphate + H+ | cytosol | - | (Ecto_sp6_S_contig8_17138_1) or (Ecto_sp6_S_contig63_15186_1) | -
RXN-10959: inositol-1,3,4-trisphosphate 4-phosphatase | D-myo-inositol (1,3,4)-trisphosphate + H2O -> D-myo-inositol (1,3)-bisphosphate + phosphate | cytosol | - | Ecto_sp6_S_contig50_13493_1 | -
RXN-10965 | 1D-myo-inositol 1,5-bis(diphosphate) 2,3,4,6-tetrakisphosphate + H2O <-> H+ + 1D-myoinositol 5-diphosphate 1,2,3,4,6-pentakisphosphate + phosphate | cytosol | - | (Ecto_sp6_S_contig63_15186_1) or (Ecto_sp6_S_contig8_17138_1) | -
RXN-10964: 5-Diphosphoinositol pentakisphosphate diphosphohydrolase | 1D-myoinositol 5-diphosphate 1,2,3,4,6-pentakisphosphate + H2O -> phytate + phosphate + H+ | cytosol | - | (Ecto_sp6_S_contig63_15186_1) or (Ecto_sp6_S_contig8_17138_1) | -
RXN-10977 | 1D-myo-inositol 1-diphosphate 2,3,4,5,6-pentakisphosphate + H2O <-> phytate + phosphate + H+ | cytosol | - | (Ecto_sp6_S_contig8_17138_1) or (Ecto_sp6_S_contig63_15186_1) | -
RXN-10978 | 1D-myo-inositol 3-diphosphate 1,2,4,5,6-pentakisphosphate + H2O <-> phytate + phosphate + 2 H+ | cytosol | - | (Ecto_sp6_S_contig63_15186_1) or (Ecto_sp6_S_contig8_17138_1) | -
RXN-7186 | 1D-myo-inositol (1,2,3,4,6)-pentakisphosphate + ATP <-> H+ + phytate + ADP | cytosol | - | Ecto_sp6_S_contig21_6476_1 | -